Metabolic pathways - Sinorhizobium fredii NGR234 (part 5 of 10)
KEGG pathway rhi01100
Organism: Sinorhizobium fredii NGR234 (Prokaryotes > Bacteria > Alphaproteobacteria > Sinorhizobium)
Derived from the reference map by orthology, which does not show that the pathway is active here.

C5 isoprenoid biosynthesis, non-mevalonate pathway (module M00096, partly present):
4) 4-(Cytidine 5'-diphospho)-2-C-methyl-D-erythritol <=> 2-Phospho-4-(cytidine 5'-diphospho)-2-C-methyl-D-erythritol. 4-(Cytidine 5'-diphospho)-2-C-methyl-D-erythritol + ATP <=> 2-Phospho-4-(cytidine 5'-diphospho)-2-C-methyl-D-erythritol + ADP (R05634, EC 2.7.1.148). Catalysed by 4-diphosphocytidyl-2-C-methyl-D-erythritol kinase: ispE (NGR_c04560).
5) 2-Phospho-4-(cytidine 5'-diphospho)-2-C-methyl-D-erythritol <=> 2-C-Methyl-D-erythritol 2,4-cyclodiphosphate. 2-Phospho-4-(cytidine 5'-diphospho)-2-C-methyl-D-erythritol <=> 2-C-Methyl-D-erythritol 2,4-cyclodiphosphate + CMP (R05637, EC 4.6.1.12). Catalysed by 2-C-methyl-D-erythritol 4-phosphate cytidylyltransferase / 2-C-methyl-D-erythritol 2,4-cyclodiphosphate synthase: IspD/IspF bifunctional enzyme.
6) 2-C-Methyl-D-erythritol 2,4-cyclodiphosphate <=> 1-Hydroxy-2-methyl-2-butenyl 4-diphosphate. 2-C-Methyl-D-erythritol 2,4-cyclodiphosphate + 2 Reduced ferredoxin <=> 1-Hydroxy-2-methyl-2-butenyl 4-diphosphate + H2O + 2 Oxidized ferredoxin (R08689, EC 1.17.7.1). Catalysed by (E)-4-hydroxy-3-methylbut-2-enyl-diphosphate synthase: NGR_c32790. Alternatively: 1-Hydroxy-2-methyl-2-butenyl 4-diphosphate + H2O + Oxidized flavodoxin <=> 2-C-Methyl-D-erythritol 2,4-cyclodiphosphate + Reduced flavodoxin (R10859, EC 1.17.7.3). Catalysed by (E)-4-hydroxy-3-methylbut-2-enyl-diphosphate synthase: NGR_c32790.
7) 1-Hydroxy-2-methyl-2-butenyl 4-diphosphate <=> Isopentenyl diphosphate. 1-Hydroxy-2-methyl-2-butenyl 4-diphosphate + 2 Reduced ferredoxin + 2 H+ <=> Isopentenyl diphosphate + 2 Oxidized ferredoxin + H2O (R05884, EC 1.17.7.4). Catalysed by 4-hydroxy-3-methylbut-2-en-1-yl diphosphate reductase: lytB (NGR_c05330).
8) Isopentenyl diphosphate <=> Dimethylallyl diphosphate. Reaction R01123. No gene is listed for this step.

Pimeloyl-ACP biosynthesis, BioC-BioH pathway, malonyl-ACP => pimeloyl-ACP (module M00572, partly present):
1) Malonyl-[acyl-carrier protein] <=> Malonyl-[acp] methyl ester. Reaction R09543. No gene is listed for this step.
2) Malonyl-[acp] methyl ester <=> 3-Ketoglutaryl-[acp] methyl ester. Malonyl-[acp] methyl ester + Malonyl-[acyl-carrier protein] <=> 3-Ketoglutaryl-[acp] methyl ester + CO2 + Acyl-carrier protein (R10115, EC 2.3.1.179, 2.3.1.41). Catalysed by 3-oxoacyl-[acyl-carrier-protein] synthase I: fabB; 3-oxoacyl-[acyl-carrier-protein] synthase II: NGR_b04900, fabF1, NGR_c08930, fabF2, NGR_c18060.
3) 3-Ketoglutaryl-[acp] methyl ester <=> 3-Hydroxyglutaryl-[acp] methyl ester. 3-Ketoglutaryl-[acp] methyl ester + NADPH + H+ <=> 3-Hydroxyglutaryl-[acp] methyl ester + NADP+ (R10116, EC 1.1.1.100). Catalysed by 3-oxoacyl-[acyl-carrier protein] reductase: fabG1, NGR_b13130, NGR_c08910, NGR_c22370, NGR_c30140, NGR_c30920.
4) 3-Hydroxyglutaryl-[acp] methyl ester <=> Enoylglutaryl-[acp] methyl ester. 3-Hydroxyglutaryl-[acp] methyl ester <=> Enoylglutaryl-[acp] methyl ester + H2O (R10117, EC 4.2.1.59). Catalysed by 3-hydroxyacyl-[acyl-carrier-protein] dehydratase: fabZ, NGR_c18070.
5) Enoylglutaryl-[acp] methyl ester <=> Glutaryl-[acp] methyl ester. Enoylglutaryl-[acp] methyl ester + NADPH + H+ <=> Glutaryl-[acp] methyl ester + NADP+ (R10118, EC 1.3.1.10). Catalysed by enoyl-[acyl-carrier protein] reductase I: fabI1, fabI3, fabI2.
6) Glutaryl-[acp] methyl ester <=> 3-Ketopimeloyl-[acp] methyl ester. Glutaryl-[acp] methyl ester + Malonyl-[acyl-carrier protein] <=> 3-Ketopimeloyl-[acp] methyl ester + CO2 + Acyl-carrier protein (R10119, EC 2.3.1.179, 2.3.1.41). Catalysed by 3-oxoacyl-[acyl-carrier-protein] synthase I: fabB; 3-oxoacyl-[acyl-carrier-protein] synthase II: NGR_b04900, fabF1, NGR_c08930, fabF2, NGR_c18060.
7) 3-Ketopimeloyl-[acp] methyl ester <=> 3-Hydroxypimeloyl-[acp] methyl ester. 3-Ketopimeloyl-[acp] methyl ester + NADPH + H+ <=> 3-Hydroxypimeloyl-[acp] methyl ester + NADP+ (R10120, EC 1.1.1.100). Catalysed by 3-oxoacyl-[acyl-carrier protein] reductase: fabG1, NGR_b13130, NGR_c08910, NGR_c22370, NGR_c30140, NGR_c30920.
8) 3-Hydroxypimeloyl-[acp] methyl ester <=> Enoylpimeloyl-[acp] methyl ester. 3-Hydroxypimeloyl-[acp] methyl ester <=> Enoylpimeloyl-[acp] methyl ester + H2O (R10121, EC 4.2.1.59). Catalysed by 3-hydroxyacyl-[acyl-carrier-protein] dehydratase: fabZ, NGR_c18070.
9) Enoylpimeloyl-[acp] methyl ester <=> Pimeloyl-[acyl-carrier protein] methyl ester. Enoylpimeloyl-[acp] methyl ester + NADPH + H+ <=> Pimeloyl-[acyl-carrier protein] methyl ester + NADP+ (R10122, EC 1.3.1.10). Catalysed by enoyl-[acyl-carrier protein] reductase I: fabI1, fabI3, fabI2.
10) Pimeloyl-[acyl-carrier protein] methyl ester <=> Pimeloyl-[acyl-carrier protein]. Reaction R09725. No gene is listed for this step.

Phenylacetate degradation, phenylaxetate => acetyl-CoA/succinyl-CoA (module M00878, partly present):
1) Phenylacetic acid <=> Phenylacetyl-CoA. ATP + Phenylacetic acid + CoA <=> AMP + Diphosphate + Phenylacetyl-CoA (R02539, EC 6.2.1.30). Catalysed by phenylacetate-CoA ligase: NGR_b20940, paaF (NGR_c26110).
2) Phenylacetyl-CoA <=> 2-(1,2-Epoxy-1,2-dihydrophenyl)acetyl-CoA. Phenylacetyl-CoA + Oxygen + NADPH + H+ <=> 2-(1,2-Epoxy-1,2-dihydrophenyl)acetyl-CoA + H2O + NADP+ (R09838, EC 1.14.13.149). Catalysed by ring-1,2-phenylacetyl-CoA epoxidase subunit PaaA: NGR_c26140, paaG (NGR_c26190); ring-1,2-phenylacetyl-CoA epoxidase subunit PaaB: paaB2 (NGR_c26180); ring-1,2-phenylacetyl-CoA epoxidase subunit PaaC: paaI (NGR_c26170); ring-1,2-phenylacetyl-CoA epoxidase subunit PaaD: paaJ (NGR_c26160); ring-1,2-phenylacetyl-CoA epoxidase subunit PaaE: paaK (NGR_c26150).
3) 2-(1,2-Epoxy-1,2-dihydrophenyl)acetyl-CoA <=> 2-Oxepin-2(3H)-ylideneacetyl-CoA (R09837, EC 5.3.3.18). Catalysed by 2-(1,2-epoxy-1,2-dihydrophenyl)acetyl-CoA isomerase: paaB1 (NGR_c26090).
4) 2-Oxepin-2(3H)-ylideneacetyl-CoA <=> 3-Oxo-5,6-dehydrosuberyl-CoA semialdehyde. 2-Oxepin-2(3H)-ylideneacetyl-CoA + H2O <=> 3-Oxo-5,6-dehydrosuberyl-CoA semialdehyde (R09836, EC 3.3.2.12). Catalysed by oxepin-CoA hydrolase / 3-oxo-5,6-dehydrosuberyl-CoA semialdehyde dehydrogenase: paaN (NGR_c26130).
5) 3-Oxo-5,6-dehydrosuberyl-CoA semialdehyde <=> 3-Oxo-5,6-dehydrosuberyl-CoA. 3-Oxo-5,6-dehydrosuberyl-CoA semialdehyde + NADP+ + H2O <=> 3-Oxo-5,6-dehydrosuberyl-CoA + NADPH + H+ (R09820, EC 1.2.1.91). Catalysed by oxepin-CoA hydrolase / 3-oxo-5,6-dehydrosuberyl-CoA semialdehyde dehydrogenase: paaN.
6) 3-Oxo-5,6-dehydrosuberyl-CoA <=> 5-Carboxy-2-pentenoyl-CoA. 3-Oxo-5,6-dehydrosuberyl-CoA + CoA <=> 5-Carboxy-2-pentenoyl-CoA + Acetyl-CoA (R09839, EC 2.3.1.223). Catalysed by 2-(1,2-epoxy-1,2-dihydrophenyl)acetyl-CoA isomerase: paaB1.
7) 5-Carboxy-2-pentenoyl-CoA <=> (3S)-3-Hydroxyadipyl-CoA. 5-Carboxy-2-pentenoyl-CoA + H2O <=> (3S)-3-Hydroxyadipyl-CoA (R06942, EC 4.2.1.17). Catalysed by enoyl-CoA hydratase: NGR_c37150; 3-hydroxyacyl-CoA dehydrogenase / enoyl-CoA hydratase / 3-hydroxybutyryl-CoA epimerase: fadB.
8) (3S)-3-Hydroxyadipyl-CoA <=> 3-Oxoadipyl-CoA. (3S)-3-Hydroxyadipyl-CoA + NAD+ <=> 3-Oxoadipyl-CoA + NADH + H+ (R06941, EC 1.1.1.157, 1.1.1.35). Catalysed by 3-hydroxybutyryl-CoA dehydrogenase: hbdA (NGR_c26920); 3-hydroxyacyl-CoA dehydrogenase / enoyl-CoA hydratase / 3-hydroxybutyryl-CoA epimerase: fadB.
9) 3-Oxoadipyl-CoA <=> Succinyl-CoA. Reaction R00829. No gene is listed for this step.

Ubiquinone biosynthesis, O2-independent, prokaryotes, chorismate (+ polyprenyl-PP) => ubiquinol (module M00989, partly present):
1) Chorismate <=> 4-Hydroxybenzoate. Reaction R01302. No gene is listed for this step.
2) 4-Hydroxybenzoate + all-trans-Polyprenyl diphosphate <=> 4-Hydroxy-3-polyprenylbenzoate. all-trans-Polyprenyl diphosphate + 4-Hydroxybenzoate <=> 4-Hydroxy-3-polyprenylbenzoate + Diphosphate (R05000, EC 2.5.1.39). Catalysed by 4-hydroxybenzoate polyprenyltransferase: NGR_c04790.
3) 4-Hydroxy-3-polyprenylbenzoate <=> 2-Polyprenylphenol. 2-Polyprenylphenol + CO2 <=> 4-Hydroxy-3-polyprenylbenzoate (R04985, EC 4.1.1.98). Catalysed by 4-hydroxy-3-polyprenylbenzoate decarboxylase: NGR_c09810; flavin prenyltransferase: ubiX (NGR_b02010).
4) 2-Polyprenylphenol <=> 2-Polyprenyl-6-hydroxyphenol. 2-Polyprenylphenol + Prephenate + Acceptor <=> 2-Polyprenyl-6-hydroxyphenol + Phenylpyruvate + CO2 + Reduced acceptor (R13439, EC 1.97.1.15). Catalysed by 2-(all-trans-polyprenyl)phenol 6-hydroxylase (prephenate) UbiU: NGR_c09790; 2-(all-trans-polyprenyl)phenol 6-hydroxylase (prephenate) UbiV: NGR_c09780.
5) 2-Polyprenyl-6-hydroxyphenol <=> 2-Polyprenyl-6-methoxyphenol. 2-Polyprenyl-6-hydroxyphenol + S-Adenosyl-L-methionine <=> 2-Polyprenyl-6-methoxyphenol + S-Adenosyl-L-homocysteine (R08769, EC 2.1.1.222). Catalysed by 2-polyprenyl-6-hydroxyphenyl methylase / 3-demethylubiquinone-9 3-methyltransferase: ubiG (NGR_c26610).
6) 2-Polyprenyl-6-methoxyphenol <=> 2-Methoxy-6-all-trans-polyprenyl-1,4-benzoquinol. 2-Polyprenyl-6-methoxyphenol + Prephenate + Acceptor <=> 2-Methoxy-6-all-trans-polyprenyl-1,4-benzoquinol + Phenylpyruvate + CO2 + Reduced acceptor (R13440, EC 1.97.1.15). Catalysed by 2-(all-trans-polyprenyl)phenol 6-hydroxylase (prephenate) UbiU: NGR_c09790; 2-(all-trans-polyprenyl)phenol 6-hydroxylase (prephenate) UbiV: NGR_c09780.
7) 2-Methoxy-6-all-trans-polyprenyl-1,4-benzoquinol <=> 5-Methoxy-2-methyl-3-(all-trans-polyprenyl)benzene-1,4-diol. S-Adenosyl-L-methionine + 2-Methoxy-6-all-trans-polyprenyl-1,4-benzoquinol <=> S-Adenosyl-L-homocysteine + 5-Methoxy-2-methyl-3-(all-trans-polyprenyl)benzene-1,4-diol (R09737, EC 2.1.1.201). Catalysed by demethylmenaquinone methyltransferase / 2-methoxy-6-polyprenyl-1,4-benzoquinol methylase: ubiE3 (NGR_c37130).
8) 5-Methoxy-2-methyl-3-(all-trans-polyprenyl)benzene-1,4-diol <=> 3-Demethylubiquinol. 5-Methoxy-2-methyl-3-(all-trans-polyprenyl)benzene-1,4-diol + Prephenate + Acceptor <=> 3-Demethylubiquinol + Phenylpyruvate + CO2 + Reduced acceptor (R13441, EC 1.97.1.15). Catalysed by 2-(all-trans-polyprenyl)phenol 6-hydroxylase (prephenate) UbiU: NGR_c09790; 2-(all-trans-polyprenyl)phenol 6-hydroxylase (prephenate) UbiV: NGR_c09780.
9) 3-Demethylubiquinol <=> Ubiquinol. S-Adenosyl-L-methionine + 3-Demethylubiquinol <=> S-Adenosyl-L-homocysteine + Ubiquinol (R12657, EC 2.1.1.64). Catalysed by 2-polyprenyl-6-hydroxyphenyl methylase / 3-demethylubiquinone-9 3-methyltransferase: ubiG.

De novo pyrimidine biosynthesis, glutamine (+ PRPP) => UMP (module M00051, partly present):
1) L-Glutamine <=> Carbamoyl phosphate. 2 ATP + L-Glutamine + HCO3- + H2O <=> 2 ADP + Orthophosphate + L-Glutamate + Carbamoyl phosphate (R00575, EC 6.3.5.5). Catalysed by carbamoyl-phosphate synthase large subunit: NGR_b11920, carB (NGR_c15750); carbamoyl-phosphate synthase small subunit: carA (NGR_c22740).
2) Carbamoyl phosphate <=> N-Carbamoyl-L-aspartate. Carbamoyl phosphate + L-Aspartate <=> Orthophosphate + N-Carbamoyl-L-aspartate (R01397, EC 2.1.3.2). Catalysed by aspartate carbamoyltransferase catalytic subunit: NGR_c10900.
3) N-Carbamoyl-L-aspartate <=> (S)-Dihydroorotate. (S)-Dihydroorotate + H2O <=> N-Carbamoyl-L-aspartate (R01993, EC 3.5.2.3). Catalysed by dihydroorotase: pyrC (NGR_c01140), NGR_c10890.
4) (S)-Dihydroorotate <=> Orotate. (S)-Dihydroorotate + Quinone <=> Orotate + Hydroquinone (R01868, EC 1.3.5.2). Catalysed by dihydroorotate dehydrogenase: pyrD (NGR_c01810).
5) Orotate + 5-Phospho-alpha-D-ribose 1-diphosphate <=> Orotidine 5'-phosphate. Orotidine 5'-phosphate + Diphosphate <=> Orotate + 5-Phospho-alpha-D-ribose 1-diphosphate (R01870, EC 2.4.2.10). Catalysed by orotate phosphoribosyltransferase: pyrE (NGR_c01150).
6) Orotidine 5'-phosphate <=> UMP. Orotidine 5'-phosphate <=> UMP + CO2 (R00965, EC 4.1.1.23). Catalysed by orotidine-5'-phosphate decarboxylase: pyrF (NGR_c36700).

Pyrimidine deoxyribonucleotide biosynthesis, UDP => dTTP (module M00938, partly present):
1) UDP <=> dUDP. Reaction R02018 (nrd), as in step 7 of module M00053.
2) dUDP <=> dUTP. Reaction R02331 (NGR_c09130), as in step 8 of module M00053.
3) dUTP <=> dUMP. dUTP + H2O <=> dUMP + Diphosphate (R02100, EC 3.6.1.23). Catalysed by dUTP diphosphatase: NGR_c36910.
4) dUMP <=> dTMP. dUMP + 5,10-Methylenetetrahydrofolate <=> Dihydrofolate + dTMP (R02101, EC 2.1.1.45). Catalysed by thymidylate synthase: thyA (NGR_c20540).
5) dTMP <=> dTDP. ATP + dTMP <=> ADP + dTDP (R02094, EC 2.7.4.9). Catalysed by dTMP kinase: tmk (NGR_c16070).
6) dTDP <=> dTTP. ATP + dTDP <=> ADP + dTTP (R02093, EC 2.7.4.6). Catalysed by nucleoside-diphosphate kinase: NGR_c09130.

Pyridoxal phosphate biosynthesis, erythrose-4P => pyridoxal-P (module M00124, partly present):
1) D-Erythrose 4-phosphate <=> 4-Phospho-D-erythronate. Reaction R01825. No gene is listed for this step.
2) 4-Phospho-D-erythronate <=> 2-Oxo-3-hydroxy-4-phosphobutanoate. Reaction R04210. No gene is listed for this step.
3) 2-Oxo-3-hydroxy-4-phosphobutanoate <=> O-Phospho-4-hydroxy-L-threonine. O-Phospho-4-hydroxy-L-threonine + 2-Oxoglutarate <=> 2-Oxo-3-hydroxy-4-phosphobutanoate + L-Glutamate (R05085, EC 2.6.1.52). Catalysed by phosphoserine aminotransferase: serC.
4) O-Phospho-4-hydroxy-L-threonine <=> 2-Amino-3-oxo-4-phosphonooxybutyrate. O-Phospho-4-hydroxy-L-threonine + NAD+ <=> 2-Amino-3-oxo-4-phosphonooxybutyrate + NADH + H+ (R05681, EC 1.1.1.262). Catalysed by 4-hydroxythreonine-4-phosphate dehydrogenase: NGR_b06680, pdxA2 (NGR_b21130), pdxA3 (NGR_c08990).
5) 2-Amino-3-oxo-4-phosphonooxybutyrate <=> 3-Amino-2-oxopropyl phosphate. 2-Amino-3-oxo-4-phosphonooxybutyrate <=> 3-Amino-2-oxopropyl phosphate + CO2 (R07406, EC 1.1.1.262). Catalysed by 4-hydroxythreonine-4-phosphate dehydrogenase: NGR_b06680, pdxA2, pdxA3.
6) 3-Amino-2-oxopropyl phosphate <=> Pyridoxine phosphate. 3-Amino-2-oxopropyl phosphate + 1-Deoxy-D-xylulose 5-phosphate <=> Pyridoxine phosphate + Orthophosphate + 2 H2O (R05838, EC 2.6.99.2). Catalysed by pyridoxine 5-phosphate synthase: pdxJ (NGR_c19930).
7) Pyridoxine phosphate <=> Pyridoxal phosphate. Pyridoxine phosphate + Oxygen <=> Hydrogen peroxide + Pyridoxal phosphate (R00278, EC 1.4.3.5). Catalysed by pyridoxamine 5'-phosphate oxidase: pdxH (NGR_c05140).

Denitrification, nitrate => nitrogen (module M00529, partly present):
1) Nitrate <=> Nitrite. Reaction R00798 (narB, napA, napB), as in step 1 of module M00531.
Alternative to step 1: Nitrate <=> Nitrite. 2 Ferrocytochrome + Nitrate <=> 2 Ferricytochrome + Nitrite + H2O (R03071, EC 1.9.6.1). Catalysed by nitrate reductase (cytochrome): napA.
2) Nitrite <=> Nitric oxide. Nitric oxide + H2O + Ferricytochrome c <=> Nitrite + Ferrocytochrome c + H+ (R00783, EC 1.7.2.1). Catalysed by nitrite reductase (NO-forming): nirK (NGR_c09950). Alternatively: Nitric oxide + H2O + Oxidized azurin <=> Nitrite + Reduced azurin + H+ (R00785, EC 1.7.2.1). Catalysed by nitrite reductase (NO-forming): nirK.
3) Nitric oxide <=> Nitrous oxide. 2 Nitric oxide + 2 Ferrocytochrome c + 2 H+ <=> Nitrous oxide + 2 Ferricytochrome c + H2O (R00294, EC 1.7.2.5). Catalysed by nitric oxide reductase subunit C: norC (NGR_c09850); nitric oxide reductase subunit B: norB (NGR_c09860).
4) Nitrous oxide <=> Nitrogen. Reaction R02804. No gene is listed for this step.

Thiamine biosynthesis, prokaryotes, AIR (+ DXP/glycine) => TMP/TPP (module M00895, partly present):
1) Sulfur-carrier protein <=> Adenylyl-[sulfur-carrier protein]. Reaction R07459. No gene is listed for this step.
2) Adenylyl-[sulfur-carrier protein] <=> Thiocarboxy-[sulfur-carrier protein]. Reaction R07461. No gene is listed for this step.
3) New starting compound: Glycine <=> Iminoglycine. Glycine + Oxygen <=> Iminoglycine + Hydrogen peroxide (R07463, EC 1.4.3.19). Catalysed by glycine oxidase: NGR_b02920, NGR_c24000.
4) 1-Deoxy-D-xylulose 5-phosphate + Iminoglycine + Thiocarboxy-[sulfur-carrier protein] <=> 2-[(2R,5Z)-2-Carboxy-4-methylthiazol-5(2H)-ylidene]ethyl phosphate. 1-Deoxy-D-xylulose 5-phosphate + Iminoglycine + Thiocarboxy-[sulfur-carrier protein] <=> 2-[(2R,5Z)-2-Carboxy-4-methylthiazol-5(2H)-ylidene]ethyl phosphate + Sulfur-carrier protein + 2 H2O (R10247, EC 2.8.1.10). Catalysed by thiazole synthase: thiG (NGR_b02910).
5) 2-[(2R,5Z)-2-Carboxy-4-methylthiazol-5(2H)-ylidene]ethyl phosphate <=> 2-(2-Carboxy-4-methylthiazol-5-yl)ethyl phosphate. Reaction R09977. No gene is listed for this step.
6) New starting compound: Aminoimidazole ribotide <=> 4-Amino-2-methyl-5-(phosphooxymethyl)pyrimidine. Aminoimidazole ribotide + S-Adenosyl-L-methionine <=> 4-Amino-2-methyl-5-(phosphooxymethyl)pyrimidine + 5'-Deoxyadenosine + L-Methionine + Formate + CO (R03472, EC 4.1.99.17). Catalysed by phosphomethylpyrimidine synthase: thiC (NGR_b02930).
7) 4-Amino-2-methyl-5-(phosphooxymethyl)pyrimidine <=> 4-Amino-5-hydroxymethyl-2-methylpyrimidine diphosphate. ATP + 4-Amino-2-methyl-5-(phosphooxymethyl)pyrimidine <=> ADP + 4-Amino-5-hydroxymethyl-2-methylpyrimidine diphosphate (R04509, EC 2.7.4.7). Catalysed by hydroxymethylpyrimidine/phosphomethylpyrimidine kinase: thiD (NGR_b18410).
8) 4-Amino-5-hydroxymethyl-2-methylpyrimidine diphosphate + 2-(2-Carboxy-4-methylthiazol-5-yl)ethyl phosphate <=> Thiamin monophosphate. 4-Amino-5-hydroxymethyl-2-methylpyrimidine diphosphate + 2-(2-Carboxy-4-methylthiazol-5-yl)ethyl phosphate <=> Thiamin monophosphate + Diphosphate + CO2 (R10712, EC 2.5.1.3). Catalysed by thiamine-phosphate pyrophosphorylase: NGR_b02900, thiE (NGR_c28250).
9) Thiamin monophosphate <=> Thiamin diphosphate. Reaction R00617. No gene is listed for this step.

Methylcitrate cycle (module M00982, partly present):
1) Oxaloacetate + Propanoyl-CoA <=> 2-Methylcitrate. Reaction R00931. No gene is listed for this step.
2) 2-Methylcitrate <=> 2-Methyl-trans-aconitate. Reaction R11263. No gene is listed for this step.
3) 2-Methyl-trans-aconitate <=> (Z)-But-2-ene-1,2,3-tricarboxylate. Reaction R11264. No gene is listed for this step.
4) (Z)-But-2-ene-1,2,3-tricarboxylate <=> (2S,3R)-3-Hydroxybutane-1,2,3-tricarboxylate. (2S,3R)-3-Hydroxybutane-1,2,3-tricarboxylate <=> (Z)-But-2-ene-1,2,3-tricarboxylate + H2O (R04425, EC 4.2.1.99). Catalysed by aconitate hydratase A / 2-methylisocitrate dehydratase: NGR_b07740, acnA.
5) (2S,3R)-3-Hydroxybutane-1,2,3-tricarboxylate <=> Succinate. (2S,3R)-3-Hydroxybutane-1,2,3-tricarboxylate <=> Pyruvate + Succinate (R00409, EC 4.1.3.30). Catalysed by isocitrate/methylisocitrate lyase: NGR_c14310.
6) Succinate <=> Fumarate. Reaction R02164 (sdhA, sdhB, NGR_c31370, NGR_c31360), as in step 8 of module M00009.
7) Fumarate <=> (S)-Malate. Reaction R01082 (fumA, fumC), as in step 9 of module M00009.
8) (S)-Malate <=> Oxaloacetate. Reaction R00342 (NGR_c31300), as in step 10 of module M00009.

Glucuronate degradation, glucuronate => pyruvate + glyceraldehyde-3P (module M00061, partly present):
1) D-Glucuronate <=> D-Fructuronate. Reaction R01482. No gene is listed for this step.
2) D-Fructuronate <=> D-Mannonate. D-Mannonate + NAD+ <=> D-Fructuronate + NADH + H+ (R02454, EC 1.1.1.57). Catalysed by fructuronate reductase: NGR_b20770.
3) D-Mannonate <=> 2-Dehydro-3-deoxy-D-gluconate. D-Mannonate <=> 2-Dehydro-3-deoxy-D-gluconate + H2O (R05606, EC 4.2.1.8). Catalysed by mannonate dehydratase: NGR_b15780, uxuA (NGR_b19260).
4) 2-Dehydro-3-deoxy-D-gluconate <=> 2-Dehydro-3-deoxy-6-phospho-D-gluconate. ATP + 2-Dehydro-3-deoxy-D-gluconate <=> ADP + 2-Dehydro-3-deoxy-6-phospho-D-gluconate (R01541, EC 2.7.1.45). Catalysed by 2-dehydro-3-deoxygluconokinase: kdgK (NGR_c23720).
5) 2-Dehydro-3-deoxy-6-phospho-D-gluconate <=> Pyruvate + D-Glyceraldehyde 3-phosphate. Reaction R05605 (NGR_c29340), as in step 4 of module M00008.

Pantothenate biosynthesis, valine/L-aspartate => pantothenate (module M00119, partly present):
1) L-Valine <=> 3-Methyl-2-oxobutanoic acid. Reaction R01214 (NGR_c07270, ilvE), as in step 5 of module M00019.
2) 3-Methyl-2-oxobutanoic acid <=> 2-Dehydropantoate. 5,10-Methylenetetrahydrofolate + 3-Methyl-2-oxobutanoic acid + H2O <=> Tetrahydrofolate + 2-Dehydropantoate (R01226, EC 2.1.2.11). Catalysed by 3-methyl-2-oxobutanoate hydroxymethyltransferase: NGR_b17080, panB (NGR_c20940).
3) 2-Dehydropantoate <=> (R)-Pantoate. Reaction R02472. No gene is listed for this step.
4) New starting compound: L-Aspartate <=> beta-Alanine. L-Aspartate <=> beta-Alanine + CO2 (R00489, EC 4.1.1.11). Catalysed by aspartate 1-decarboxylase: panD (NGR_b12520).
5) (R)-Pantoate + beta-Alanine <=> Pantothenate. ATP + (R)-Pantoate + beta-Alanine <=> AMP + Diphosphate + Pantothenate (R02473, EC 6.3.2.1). Catalysed by pantoate--beta-alanine ligase: panC (NGR_c20950).

Assimilatory sulfate reduction, sulfate => H2S (module M00176, partly present):
1) Sulfate <=> Adenylyl sulfate. ATP + Sulfate <=> Diphosphate + Adenylyl sulfate (R00529, EC 2.7.7.4). Catalysed by bifunctional enzyme CysN/CysC: nodQ (NGR_b11880); sulfate adenylyltransferase subunit 1: cysN (NGR_c06940); sulfate adenylyltransferase subunit 2: nodP (NGR_b11870), cysD (NGR_c06950).
2) Adenylyl sulfate <=> 3'-Phosphoadenylyl sulfate. ATP + Adenylyl sulfate <=> ADP + 3'-Phosphoadenylyl sulfate (R00509, EC 2.7.1.25). Catalysed by bifunctional enzyme CysN/CysC: nodQ.
3) 3'-Phosphoadenylyl sulfate <=> Sulfite. Thioredoxin + 3'-Phosphoadenylyl sulfate <=> Thioredoxin disulfide + Sulfite + Adenosine 3',5'-bisphosphate (R02021, EC 1.8.4.8). Catalysed by phosphoadenosine phosphosulfate reductase: cysH (NGR_c06960).
4) Sulfite <=> Hydrogen sulfide. Hydrogen sulfide + 3 NADP+ + 3 H2O <=> Sulfite + 3 NADPH + 3 H+ (R00858, EC 1.8.1.2). Catalysed by sulfite reductase (NADPH) hemoprotein beta-component: NGR_c13070.

Galactonate degradation, De Ley-Doudoroff pathway, galactonate => glycerate-3P (module M00552, partly present):
1) D-Galactonate <=> 2-Dehydro-3-deoxy-D-galactonate. Reaction R03033. No gene is listed for this step.
2) 2-Dehydro-3-deoxy-D-galactonate <=> 2-Dehydro-3-deoxy-6-phospho-D-galactonate. ATP + 2-Dehydro-3-deoxy-D-galactonate <=> ADP + 2-Dehydro-3-deoxy-6-phospho-D-galactonate (R03387, EC 2.7.1.58). Catalysed by 2-dehydro-3-deoxygalactonokinase: dgoK (NGR_c04360).
3) 2-Dehydro-3-deoxy-6-phospho-D-galactonate <=> D-Glyceraldehyde 3-phosphate. 2-Dehydro-3-deoxy-6-phospho-D-galactonate <=> Pyruvate + D-Glyceraldehyde 3-phosphate (R01064, EC 4.1.2.21). Catalysed by 2-dehydro-3-deoxyphosphogalactonate aldolase: dgoA (NGR_c04350).
4) D-Glyceraldehyde 3-phosphate <=> 3-Phospho-D-glyceroyl phosphate. Reaction R01061 (NGR_c28070), as in step 5 of module M00003.
5) 3-Phospho-D-glyceroyl phosphate <=> 3-Phospho-D-glycerate. Reaction R01512 (NGR_c28090), as in step 4 of module M00003.

Proline metabolism (module M00972, partly present):
1) L-Ornithine <=> L-Glutamate 5-semialdehyde. L-Ornithine + 2-Oxoglutarate <=> L-Glutamate 5-semialdehyde + L-Glutamate (R00667, EC 2.6.1.13). Catalysed by ornithine--oxo-acid transaminase: rocD (NGR_c30830).
2) L-Glutamate 5-semialdehyde <=> (S)-1-Pyrroline-5-carboxylate. L-Glutamate 5-semialdehyde <=> (S)-1-Pyrroline-5-carboxylate + H2O (R03314). Non-enzymatic.
3) (S)-1-Pyrroline-5-carboxylate <=> L-Proline. L-Proline + NAD+ <=> (S)-1-Pyrroline-5-carboxylate + NADH + H+ (R01248, EC 1.5.1.2). Catalysed by pyrroline-5-carboxylate reductase: proC2, proC1. Alternatively: Reaction R01251 (proC2, proC1), as in step 4 of module M00015.
4) L-Proline <=> (S)-1-Pyrroline-5-carboxylate. Reaction R01253 (putA1, putA2), as in step 1 of module M00970.

GABA (gamma-Aminobutyrate) shunt (module M00027, partly present):
1) L-Glutamate <=> 4-Aminobutanoate. Reaction R00261. No gene is listed for this step.
2) 4-Aminobutanoate <=> Succinate semialdehyde. 4-Aminobutanoate + 2-Oxoglutarate <=> Succinate semialdehyde + L-Glutamate (R01648, EC 2.6.1.19). Catalysed by 4-aminobutyrate aminotransferase: NGR_b13670.
3) Succinate semialdehyde <=> Succinate. Succinate semialdehyde + NAD+ + H2O <=> Succinate + NADH + H+ (R00713, EC 1.2.1.16). Catalysed by succinate-semialdehyde dehydrogenase / glutarate-semialdehyde dehydrogenase: gabD (NGR_a01630), NGR_b06340, NGR_b06900, NGR_b13660, NGR_c25860, NGR_c33630. Alternatively: Succinate semialdehyde + NADP+ + H2O <=> Succinate + NADPH + H+ (R00714, EC 1.2.1.16, 1.2.1.79). Catalysed by succinate-semialdehyde dehydrogenase / glutarate-semialdehyde dehydrogenase: gabD, NGR_b06340, NGR_b06900, NGR_b13660, NGR_c25860, NGR_c33630.

Methionine degradation (module M00035, partly present):
1) L-Methionine <=> S-Adenosyl-L-methionine. Orthophosphate + Diphosphate + S-Adenosyl-L-methionine <=> ATP + L-Methionine + H2O (R00177, EC 2.5.1.6). Catalysed by S-adenosylmethionine synthetase: metK (NGR_c00480).
2) S-Adenosyl-L-methionine <=> S-Adenosyl-L-homocysteine. Reaction R04858. No gene is listed for this step.
3) S-Adenosyl-L-homocysteine <=> L-Homocysteine. S-Adenosyl-L-homocysteine + H2O <=> Adenosine + L-Homocysteine (R00192, EC 3.13.2.1). Catalysed by adenosylhomocysteinase: ahcY (NGR_c33880).
4) L-Serine + L-Homocysteine <=> L-Cystathionine. L-Serine + L-Homocysteine <=> L-Cystathionine + H2O (R01290, EC 4.2.1.22). Catalysed by cystathionine beta-synthase: conserved putative cysteine synthase (NGR_a00730), NGR_b03540.

GABA biosynthesis, prokaryotes, putrescine => GABA (module M00136, partly present):
1) Putrescine <=> gamma-L-Glutamylputrescine. Reaction R07414. No gene is listed for this step.
2) gamma-L-Glutamylputrescine <=> gamma-Glutamyl-gamma-aminobutyraldehyde. gamma-L-Glutamylputrescine + H2O + Oxygen <=> gamma-Glutamyl-gamma-aminobutyraldehyde + Ammonia + Hydrogen peroxide (R07415, EC 1.4.3.-). Catalysed by gamma-glutamylputrescine oxidase: NGR_b21970, ordL (NGR_c03200), NGR_c25440.
3) gamma-Glutamyl-gamma-aminobutyraldehyde <=> 4-(L-gamma-Glutamylamino)butanoate. gamma-Glutamyl-gamma-aminobutyraldehyde + NAD+ + H2O <=> 4-(L-gamma-Glutamylamino)butanoate + NADH + H+ (R07417, EC 1.2.1.99). Catalysed by 4-(gamma-glutamylamino)butanal dehydrogenase: NGR_b20000. Alternatively: gamma-Glutamyl-gamma-aminobutyraldehyde + NADP+ + H2O <=> 4-(L-gamma-Glutamylamino)butanoate + NADPH + H+ (R07418, EC 1.2.1.99). Catalysed by 4-(gamma-glutamylamino)butanal dehydrogenase: NGR_b20000.
4) 4-(L-gamma-Glutamylamino)butanoate <=> 4-Aminobutanoate. Reaction R07419. No gene is listed for this step.

CMP-KDO biosynthesis, ribulose-5P => CMP-KDO (module M00063, partly present):
1) D-Ribulose 5-phosphate <=> D-Arabinose 5-phosphate. D-Arabinose 5-phosphate <=> D-Ribulose 5-phosphate (R01530, EC 5.3.1.13). Catalysed by arabinose-5-phosphate isomerase: kpsF (NGR_c02040).
2) D-Arabinose 5-phosphate <=> 3-Deoxy-D-manno-octulosonate 8-phosphate. 3-Deoxy-D-manno-octulosonate 8-phosphate + Orthophosphate <=> Phosphoenolpyruvate + D-Arabinose 5-phosphate + H2O (R03254, EC 2.5.1.55). Catalysed by 2-dehydro-3-deoxyphosphooctonate aldolase (KDO 8-P synthase): NGR_c12790.
3) 3-Deoxy-D-manno-octulosonate 8-phosphate <=> 3-Deoxy-D-manno-octulosonate. Reaction R03350. No gene is listed for this step.
4) 3-Deoxy-D-manno-octulosonate <=> CMP-3-deoxy-D-manno-octulosonate. CTP + 3-Deoxy-D-manno-octulosonate <=> Diphosphate + CMP-3-deoxy-D-manno-octulosonate (R03351, EC 2.7.7.38). Catalysed by 3-deoxy-manno-octulosonate cytidylyltransferase (CMP-KDO synthetase): kdsB (NGR_c35510).

Isoleucine biosynthesis, pyruvate => 2-oxobutanoate (module M00535, partly present):
1) Pyruvate <=> (R)-2-Methylmalate. Reaction R07399. No gene is listed for this step.
2) (R)-2-Methylmalate <=> 2-Methylmaleate. (R)-2-Methylmalate <=> 2-Methylmaleate + H2O (R03896, EC 4.2.1.35). Catalysed by 3-isopropylmalate/(R)-2-methylmalate dehydratase large subunit: leuC; 3-isopropylmalate/(R)-2-methylmalate dehydratase small subunit: leuD.
3) 2-Methylmaleate <=> D-erythro-3-Methylmalate. 2-Methylmaleate + H2O <=> D-erythro-3-Methylmalate (R03898, EC 4.2.1.35). Catalysed by 3-isopropylmalate/(R)-2-methylmalate dehydratase large subunit: leuC; 3-isopropylmalate/(R)-2-methylmalate dehydratase small subunit: leuD.
4) D-erythro-3-Methylmalate <=> 2-Oxobutanoate. 2-Oxobutanoate + CO2 + NADH + H+ <=> D-erythro-3-Methylmalate + NAD+ (R00994, EC 1.1.1.85). Catalysed by 3-isopropylmalate dehydrogenase: NGR_c06160, NGR_c25920, leuB.

Thiamine salvage pathway, HMP/HET => TMP (module M00899, partly present):
1) 5-(2-Hydroxyethyl)-4-methylthiazole <=> 4-Methyl-5-(2-phosphooxyethyl)thiazole. Reaction R04448. No gene is listed for this step.
2) New starting compound: 4-Amino-5-hydroxymethyl-2-methylpyrimidine <=> 4-Amino-2-methyl-5-(phosphooxymethyl)pyrimidine. ATP + 4-Amino-5-hydroxymethyl-2-methylpyrimidine <=> ADP + 4-Amino-2-methyl-5-(phosphooxymethyl)pyrimidine (R03471, EC 2.7.1.49). Catalysed by hydroxymethylpyrimidine/phosphomethylpyrimidine kinase: thiD.
3) 4-Amino-2-methyl-5-(phosphooxymethyl)pyrimidine <=> 4-Amino-5-hydroxymethyl-2-methylpyrimidine diphosphate. Reaction R04509 (thiD), as in step 7 of module M00895.
4) 4-Amino-5-hydroxymethyl-2-methylpyrimidine diphosphate + 4-Methyl-5-(2-phosphooxyethyl)thiazole <=> Thiamin monophosphate. 4-Amino-5-hydroxymethyl-2-methylpyrimidine diphosphate + 4-Methyl-5-(2-phosphooxyethyl)thiazole <=> Diphosphate + Thiamin monophosphate (R03223, EC 2.5.1.3). Catalysed by thiamine-phosphate pyrophosphorylase: NGR_b02900, thiE.

CMP-Pse5Ac7Ac biosynthesis, UDP-GlcNAc => CMP-Pse5Ac7Ac (module M01007, partly present):
1) UDP-N-acetyl-alpha-D-glucosamine <=> UDP-2-acetamido-2,6-dideoxy-beta-L-arabino-hexos-4-ulose. UDP-N-acetyl-alpha-D-glucosamine <=> UDP-2-acetamido-2,6-dideoxy-beta-L-arabino-hexos-4-ulose + H2O (R09697, EC 4.2.1.115). Catalysed by UDP-N-acetylglucosamine 4,6-dehydratase: rkpL (NGR_b09450).
